One subsystem of AGORA2 Streptococcus constellatus subsp constellatus SK53, a genome-scale metabolic model of Streptococcus constellatus subsp constellatus SK53, version 2.01: 7 reactions and 7 genes.

1. 2-Hydroxybutyrate:NAD+ Oxidoreductase, EC 1.1.1.27
   2-Hydroxybutyrate + Nicotinamide adenine dinucleotide <-> 2-Oxobutanoate + proton + Nicotinamide adenine dinucleotide - reduced  (cytosol)
   Genes: g.24158.CDS.842

2. 2-Oxobutanoate formate lyase, EC 2.3.1.54
   2-Oxobutanoate + Coenzyme A -> Formate + Propanoyl-CoA  (cytosol)
   Genes: g.24158.CDS.829 or g.24158.CDS.1783

3. Phosphate acetyltransferase, EC 2.3.1.8
   hydrogenphosphate + Propanoyl-CoA -> Coenzyme A + Propanoyl phosphate  (cytosol)
   Genes: g.24158.CDS.970

4. Propionate kinase, EC 2.7.2.1
   ADP + Propanoyl phosphate <-> ATP + Propionate  (cytosol)
   Genes: g.24158.CDS.880

5. S 2 Methyl 3 oxopropanoyl CoA pyruvate carboxyltransferase
   (S)-methylmalonyl-CoA(5-) + Pyruvate <-> Oxaloacetate + Propanoyl-CoA  (cytosol)
   Genes: g.24158.CDS.62

6. Malonyl CoA pyruvate carboxytransferase
   Malonyl-CoA + Pyruvate <-> Acetyl-CoA + Oxaloacetate  (cytosol)
   Genes: g.24158.CDS.62

7. 3-Oxopropanoate:NADP+ oxidoreductase (decarboxylating, CoA-acetylating)
   Coenzyme A + 3-oxopropanoate + Nicotinamide adenine dinucleotide phosphate <-> proton + Malonyl-CoA + Nicotinamide adenine dinucleotide phosphate - reduced  (cytosol)
   Genes: g.24158.CDS.1175

Subsystem: Propanoate metabolism